Glycerophospholipid metabolism in Streptomyces coelicolor A3(2)
Subsystem of modelS_change_2_remove_GLUN_reaction_120917 (tjasakumelj/gem_sco), a genome-scale metabolic model of Streptomyces coelicolor A3(2). It holds 77 reactions and 23 genes.
The model file names no subsystems; reactions are grouped by the subsystem or pathway that their identifiers have in BiGG, VMH, KEGG or MetaCyc, so a group may be only a fragment of its pathway.

1. acyl-(acyl carrier protein):phosphate acyltransferase (C12:0) (ACPPAT120)
   H+ + Phosphate + Dodecanoyl-[acyl-carrier protein] => acyl carrier protein + Dodecanoly-phosphate (n-C12:0)  (cytoplasm)

2. 2-Methyl-butanoyl-CoA-ACP transacylase (2MBCOATA)
   acyl carrier protein + 2-Methylbutanoyl-CoA <=> CoA + Ante-isovaleryl-ACP (ante-iso-C5:0ACP)  (cytoplasm)
   Genes: (SCO1271 or SCO2388 or SCO6564) and (SCO2389 or SCO0549 or SCO1267 or SCO1272)

3. Isobutiryl-CoA-ACP transacylase (IBCOATA)
   Isobutyryl-CoA + acyl carrier protein <=> CoA + Isobutyryl-ACP (iso-C4:0ACP)  (cytoplasm)
   Genes: (SCO1271 or SCO2388 or SCO6564) and (SCO2389 or SCO0549 or SCO1267 or SCO1272)

4. Isovaleryl-CoA-ACP transacylase (IVCOATA)
   acyl carrier protein + Isovaleryl-CoA <=> CoA + Isovaleryl-ACP (iso-C5:0ACP)  (cytoplasm)
   Genes: (SCO1271 or SCO2388 or SCO6564) and (SCO2389 or SCO0549 or SCO1267 or SCO1272)

5. acyl-phosphate:glycerol-3-phosphate acyltransferase (C12:0) (APG3PAT120)
   Glycerol 3-phosphate + Dodecanoly-phosphate (n-C12:0) => H+ + Phosphate + 1-dodecanoyl-sn-glycerol 3-phosphate  (cytoplasm)

6. 1-tetradecanoyl-sn-glycerol 3-phosphate O-acyltransferase (n-C12:0) (AGPAT120), EC 2.3.1.51
   Dodecanoyl-[acyl-carrier protein] + 1-dodecanoyl-sn-glycerol 3-phosphate => acyl carrier protein + 1,2-didodecanoyl-sn-glycerol 3-phosphate  (cytoplasm)
   Genes: SCO0920 or SCO1085 or SCO1228 or SCO1566 or SCO1759 or SCO2122

7. CDP-diacylglycerol synthetase (n-C12:0) (DASYN120), EC 2.7.7.41
   H+ + CTP + 1,2-didodecanoyl-sn-glycerol 3-phosphate => Diphosphate + CDP-1,2-didodecanoylglycerol  (cytoplasm)
   Genes: SCO5628

8. Phosphatidylglycerol synthase (n-C12:0) (PGSA120), EC 2.7.8.5
   Glycerol 3-phosphate + CDP-1,2-didodecanoylglycerol => H+ + CMP + Phosphatidylglycerophosphate (didodecanoyl, n-C12:0)  (cytoplasm)
   Genes: SCO5753

9. Phosphatidylserine syntase (n-C12:0) (PSSA120), EC 2.7.8.8
   L-Serine + CDP-1,2-didodecanoylglycerol => H+ + CMP + phosphatidylserine (didodecanoyl, n-C12:0)  (cytoplasm)
   Genes: SCO6467

10. Phosphatidylserine decarboxylase (n-C12:0) (PSD120), EC 4.1.1.65
   H+ + phosphatidylserine (didodecanoyl, n-C12:0) => CO2 + phosphatidylethanolamine (didodecanoyl, n-C12:0)  (cytoplasm)
   Genes: SCO6468

11. Phosphatidate phosphatase (n-C12:0) (PAPA120)
   H2O + 1,2-didodecanoyl-sn-glycerol 3-phosphate => Phosphate + 1,2-Diacyl-sn-glycerol (didodecanoyl, n-C12:0)  (cytoplasm)

12. acylphosphatase (C12:0) (APH120)
   H2O + Dodecanoly-phosphate (n-C12:0) => 2 H+ + Phosphate + Dodecanoate (n-C12:0)  (cytoplasm)
   Genes: SCO5576

13. acyl-(acyl carrier protein):phosphate acyltransferase (C14:0) (ACPPAT140)
   H+ + Phosphate + Tetradecanoyl-[acp] => acyl carrier protein + Tetradecanoyl-phosphate (n-C14:0)  (cytoplasm)

14. acyl-phosphate:glycerol-3-phosphate acyltransferase (C14:0) (APG3PAT140)
   Glycerol 3-phosphate + Tetradecanoyl-phosphate (n-C14:0) => H+ + Phosphate + 1-tetradecanoyl-sn-glycerol 3-phosphate  (cytoplasm)

15. 1-tetradecanoyl-sn-glycerol 3-phosphate O-acyltransferase (n-C14:0) (AGPAT140), EC 2.3.1.51
   Tetradecanoyl-[acp] + 1-tetradecanoyl-sn-glycerol 3-phosphate => acyl carrier protein + 1,2-ditetradecanoyl-sn-glycerol 3-phosphate  (cytoplasm)
   Genes: SCO0920 or SCO1085 or SCO1228 or SCO1566 or SCO1759 or SCO2122

16. CDP-diacylglycerol synthetase (n-C14:0) (DASYN140), EC 2.7.7.41
   H+ + CTP + 1,2-ditetradecanoyl-sn-glycerol 3-phosphate => Diphosphate + CDP-1,2-ditetradecanoylglycerol  (cytoplasm)
   Genes: SCO5628

17. Phosphatidylglycerol synthase (n-C14:0) (PGSA140)
   Glycerol 3-phosphate + CDP-1,2-ditetradecanoylglycerol => H+ + CMP + Phosphatidylglycerophosphate (ditetradecanoyl, n-C14:0)  (cytoplasm)
   Genes: SCO5753

18. Phosphatidylserine syntase (n-C14:0) (PSSA140)
   L-Serine + CDP-1,2-ditetradecanoylglycerol => H+ + CMP + phosphatidylserine (ditetradecanoyl, n-C14:0)  (cytoplasm)
   Genes: SCO6467

19. Phosphatidylserine decarboxylase (n-C14:0) (PSD140)
   H+ + phosphatidylserine (ditetradecanoyl, n-C14:0) => CO2 + phosphatidylethanolamine (ditetradecanoyl, n-C14:0)  (cytoplasm)
   Genes: SCO6468

20. Phosphatidate phosphatase (n-C14:0) (PAPA140)
   H2O + 1,2-ditetradecanoyl-sn-glycerol 3-phosphate => Phosphate + 1,2-Diacyl-sn-glycerol (ditetradecanoyl, n-C14:0)  (cytoplasm)

21. acylphosphatase (C14:0) (APH140)
   H2O + Tetradecanoyl-phosphate (n-C14:0) => 2 H+ + Phosphate + tetradecanoate (n-C14:0)  (cytoplasm)
   Genes: SCO5576

22. acyl-(acyl carrier protein):phosphate acyltransferase (C14:1) (ACPPAT141)
   H+ + Phosphate + cis-tetradec-7-enoyl-[acyl-carrier protein] (n-C14:1) => acyl carrier protein + Tetradecanoyl-phosphate (n-C14:1)  (cytoplasm)

23. acyl-phosphate:glycerol-3-phosphate acyltransferase (C14:1) (APG3PAT141)
   Glycerol 3-phosphate + Tetradecanoyl-phosphate (n-C14:1) => H+ + Phosphate + 1-tetradec-7-enoyl-sn-glycerol 3-phosphate  (cytoplasm)

24. 1-tetradec-7-enoyl-sn-glycerol 3-phosphate O-acyltransferase (n-C14:1) (AGPAT141), EC 2.3.1.51
   cis-tetradec-7-enoyl-[acyl-carrier protein] (n-C14:1) + 1-tetradec-7-enoyl-sn-glycerol 3-phosphate => acyl carrier protein + 1,2-ditetradec-7-enoyl-sn-glycerol 3-phosphate  (cytoplasm)
   Genes: SCO0920 or SCO1085 or SCO1228 or SCO1566 or SCO1759 or SCO2122

25. CDP-diacylglycerol synthetase (n-C14:1) (DASYN141), EC 2.7.7.41
   H+ + CTP + 1,2-ditetradec-7-enoyl-sn-glycerol 3-phosphate => Diphosphate + CDP-1,2-ditetradec-7-enoylglycerol  (cytoplasm)
   Genes: SCO5628

26. Phosphatidylglycerol synthase (n-C14:1) (PGSA141)
   Glycerol 3-phosphate + CDP-1,2-ditetradec-7-enoylglycerol => H+ + CMP + Phosphatidylglycerophosphate (ditetradec-7-enoyl, n-C14:1)  (cytoplasm)
   Genes: SCO5753

27. Phosphatidylserine syntase (n-C14:1) (PSSA141)
   L-Serine + CDP-1,2-ditetradec-7-enoylglycerol => H+ + CMP + phosphatidylserine (ditetradec-7-enoyl, n-C14:1)  (cytoplasm)
   Genes: SCO6467

28. Phosphatidylserine decarboxylase (n-C14:1) (PSD141)
   H+ + phosphatidylserine (ditetradec-7-enoyl, n-C14:1) => CO2 + phosphatidylethanolamine (ditetradec-7-enoyl, n-C14:1)  (cytoplasm)
   Genes: SCO6468

29. Phosphatidate phosphatase (n-C14:1) (PAPA141)
   H2O + 1,2-ditetradec-7-enoyl-sn-glycerol 3-phosphate => Phosphate + 1,2-Diacyl-sn-glycerol (ditetradec-7-enoyl, n-C14:1)  (cytoplasm)

30. acylphosphatase (C14:1) (APH141)
   H2O + Tetradecanoyl-phosphate (n-C14:1) => 2 H+ + Phosphate + tetradecenoate (n-C14:1)  (cytoplasm)
   Genes: SCO5576

31. acyl-(acyl carrier protein):phosphate acyltransferase (C16:0) (ACPPAT160)
   H+ + Phosphate + Hexadecanoyl-[acp] => acyl carrier protein + Hexadecanoyl-phosphate (n-C16:0)  (cytoplasm)

32. acyl-phosphate:glycerol-3-phosphate acyltransferase (C16:0) (APG3PAT160)
   Glycerol 3-phosphate + Hexadecanoyl-phosphate (n-C16:0) => H+ + Phosphate + 1-hexadecanoyl-sn-glycerol 3-phosphate  (cytoplasm)

33. 1-hexadecanoyl-sn-glycerol 3-phosphate O-acyltransferase (n-C16:0) (AGPAT160), EC 2.3.1.51
   Hexadecanoyl-[acp] + 1-hexadecanoyl-sn-glycerol 3-phosphate => acyl carrier protein + 1,2-dihexadecanoyl-sn-glycerol 3-phosphate  (cytoplasm)
   Genes: SCO0920 or SCO1085 or SCO1228 or SCO1566 or SCO1759 or SCO2122

34. CDP-diacylglycerol synthetase (n-C16:0) (DASYN160), EC 2.7.7.41
   H+ + CTP + 1,2-dihexadecanoyl-sn-glycerol 3-phosphate => Diphosphate + CDP-1,2-dihexadecanoylglycerol  (cytoplasm)
   Genes: SCO5628

35. Phosphatidylglycerol synthase (n-C16:0) (PGSA160), EC 2.7.8.5
   Glycerol 3-phosphate + CDP-1,2-dihexadecanoylglycerol => H+ + CMP + Phosphatidylglycerophosphate (dihexadecanoyl, n-C16:0)  (cytoplasm)
   Genes: SCO5753

36. Phosphatidylserine syntase (n-C16:0) (PSSA160), EC 2.7.8.8
   L-Serine + CDP-1,2-dihexadecanoylglycerol => H+ + CMP + phosphatidylserine (dihexadecanoyl, n-C16:0)  (cytoplasm)
   Genes: SCO6467

37. Phosphatidylserine decarboxylase (n-C16:0) (PSD160), EC 4.1.1.65
   H+ + phosphatidylserine (dihexadecanoyl, n-C16:0) => CO2 + phosphatidylethanolamine (dihexadecanoyl, n-C16:0)  (cytoplasm)
   Genes: SCO6468

38. Phosphatidate phosphatase (n-C16:0) (PAPA160), EC 3.1.3.4
   H2O + 1,2-dihexadecanoyl-sn-glycerol 3-phosphate => Phosphate + 1,2-Diacyl-sn-glycerol (dihexadecanoyl, n-C16:0)  (cytoplasm)

39. acylphosphatase (C16:0) (APH160)
   H2O + Hexadecanoyl-phosphate (n-C16:0) => 2 H+ + Phosphate + Hexadecanoate (n-C16:0)  (cytoplasm)
   Genes: SCO5576

40. acyl-(acyl carrier protein):phosphate acyltransferase (C16:1) (ACPPAT161)
   H+ + Phosphate + cis-hexadec-9-enoyl-[acyl-carrier protein] (n-C16:1) => acyl carrier protein + Hexadecanoyl-phosphate (n-C16:1)  (cytoplasm)

41. acyl-phosphate:glycerol-3-phosphate acyltransferase (C16:1) (APG3PAT161)
   Glycerol 3-phosphate + Hexadecanoyl-phosphate (n-C16:1) => H+ + Phosphate + 1-hexadec-9-enoyl-sn-glycerol 3-phosphate  (cytoplasm)

42. 1-hexadec-7-enoyl-sn-glycerol 3-phosphate O-acyltransferase (n-C16:1) (AGPAT161), EC 2.3.1.51
   cis-hexadec-9-enoyl-[acyl-carrier protein] (n-C16:1) + 1-hexadec-9-enoyl-sn-glycerol 3-phosphate => acyl carrier protein + 1,2-dihexadec-9-enoyl-sn-glycerol 3-phosphate  (cytoplasm)
   Genes: SCO0920 or SCO1085 or SCO1228 or SCO1566 or SCO1759 or SCO2122

43. CDP-diacylglycerol synthetase (n-C16:1) (DASYN161), EC 2.7.7.41
   H+ + CTP + 1,2-dihexadec-9-enoyl-sn-glycerol 3-phosphate => Diphosphate + CDP-1,2-dihexadec-9-enoylglycerol  (cytoplasm)
   Genes: SCO5628

44. Phosphatidylglycerol synthase (n-C16:1) (PGSA161), EC 2.7.8.5
   Glycerol 3-phosphate + CDP-1,2-dihexadec-9-enoylglycerol => H+ + CMP + Phosphatidylglycerophosphate (dihexadec-9-enoyl, n-C16:1)  (cytoplasm)
   Genes: SCO5753

45. Phosphatidylserine syntase (n-C16:1) (PSSA161), EC 2.7.8.8
   L-Serine + CDP-1,2-dihexadec-9-enoylglycerol => H+ + CMP + phosphatidylserine (dihexadec-9-enoyl, n-C16:1)  (cytoplasm)
   Genes: SCO6467

46. Phosphatidylserine decarboxylase (n-C16:1) (PSD161), EC 4.1.1.65
   H+ + phosphatidylserine (dihexadec-9-enoyl, n-C16:1) => CO2 + phosphatidylethanolamine (dihexadec-9enoyl, n-C16:1)  (cytoplasm)
   Genes: SCO6468

47. Phosphatidate phosphatase (n-C16:1) (PAPA161)
   H2O + 1,2-dihexadec-9-enoyl-sn-glycerol 3-phosphate => Phosphate + 1,2-Diacyl-sn-glycerol (dihexadec-9-enoyl, n-C16:1)  (cytoplasm)

48. acylphosphatase (C16:1) (APH161)
   H2O + Hexadecanoyl-phosphate (n-C16:1) => 2 H+ + Phosphate + Hexadecenoate (n-C16:1)  (cytoplasm)
   Genes: SCO5576

49. acyl-(acyl carrier protein):phosphate acyltransferase (C18:0) (ACPPAT180)
   H+ + Phosphate + Octadecanoyl-ACP (n-C18:0ACP) => acyl carrier protein + Octadecanoyl-phosphate (n-C18:0)  (cytoplasm)

50. acyl-phosphate:glycerol-3-phosphate acyltransferase (C18:0) (APG3PAT180)
   Glycerol 3-phosphate + Octadecanoyl-phosphate (n-C18:0) => H+ + Phosphate + 1-octadecanoyl-sn-glycerol 3-phosphate  (cytoplasm)

51. 1-octadecanoyl-sn-glycerol 3-phosphate O-acyltransferase (n-C18:0) (AGPAT180), EC 2.3.1.51
   Octadecanoyl-ACP (n-C18:0ACP) + 1-octadecanoyl-sn-glycerol 3-phosphate => acyl carrier protein + 1,2-dioctadecanoyl-sn-glycerol 3-phosphate  (cytoplasm)
   Genes: SCO0920 or SCO1085 or SCO1228 or SCO1566 or SCO1759 or SCO2122

52. CDP-diacylglycerol synthetase (n-C18:0) (DASYN180), EC 2.7.7.41
   H+ + CTP + 1,2-dioctadecanoyl-sn-glycerol 3-phosphate => Diphosphate + CDP-1,2-dioctadecanoylglycerol  (cytoplasm)
   Genes: SCO5628

53. Phosphatidylglycerol synthase (n-C18:0) (PGSA180), EC 2.7.8.5
   Glycerol 3-phosphate + CDP-1,2-dioctadecanoylglycerol => H+ + CMP + Phosphatidylglycerophosphate (dioctadecanoyl, n-C18:0)  (cytoplasm)
   Genes: SCO5753

54. Phosphatidylserine syntase (n-C18:0) (PSSA180), EC 2.7.8.8
   L-Serine + CDP-1,2-dioctadecanoylglycerol => H+ + CMP + phosphatidylserine (dioctadecanoyl, n-C18:0)  (cytoplasm)
   Genes: SCO6467

55. Phosphatidylserine decarboxylase (n-C18:0) (PSD180), EC 4.1.1.65
   H+ + phosphatidylserine (dioctadecanoyl, n-C18:0) => CO2 + phosphatidylethanolamine (dioctadecanoyl, n-C18:0)  (cytoplasm)
   Genes: SCO6468

56. Phosphatidate phosphatase (n-C18:0) (PAPA180)
   H2O + 1,2-dioctadecanoyl-sn-glycerol 3-phosphate => Phosphate + 1,2-Diacyl-sn-glycerol (dioctadecanoyl, n-C18:0)  (cytoplasm)

57. acylphosphatase (C18:0) (APH180)
   H2O + Octadecanoyl-phosphate (n-C18:0) => 2 H+ + Phosphate + octadecanoate (n-C18:0)  (cytoplasm)
   Genes: SCO5576

58. acyl-(acyl carrier protein):phosphate acyltransferase (C18:1) (ACPPAT181)
   H+ + Phosphate + cis-octadec-11-enoyl-[acyl-carrier protein] (n-C18:1) => acyl carrier protein + Octadecanoyl-phosphate (n-C18:1)  (cytoplasm)

59. acyl-phosphate:glycerol-3-phosphate acyltransferase (C18:1) (APG3PAT181)
   Glycerol 3-phosphate + Octadecanoyl-phosphate (n-C18:1) => H+ + Phosphate + 1-octadec-11-enoyl-sn-glycerol 3-phosphate  (cytoplasm)

60. 1-octadec-7-enoyl-sn-glycerol 3-phosphate O-acyltransferase (n-C18:1) (AGPAT181), EC 2.3.1.51
   cis-octadec-11-enoyl-[acyl-carrier protein] (n-C18:1) + 1-octadec-11-enoyl-sn-glycerol 3-phosphate => acyl carrier protein + 1,2-dioctadec-11-enoyl-sn-glycerol 3-phosphate  (cytoplasm)
   Genes: SCO0920 or SCO1085 or SCO1228 or SCO1566 or SCO1759 or SCO2122

61. CDP-diacylglycerol synthetase (n-C18:1) (DASYN181), EC 2.7.7.41
   H+ + CTP + 1,2-dioctadec-11-enoyl-sn-glycerol 3-phosphate => Diphosphate + CDP-1,2-dioctadec-11-enoylglycerol  (cytoplasm)
   Genes: SCO5628

62. Phosphatidylglycerol synthase (n-C18:1) (PGSA181), EC 2.7.8.5
   Glycerol 3-phosphate + CDP-1,2-dioctadec-11-enoylglycerol => H+ + CMP + Phosphatidylglycerophosphate (dioctadec-11-enoyl, n-C18:1)  (cytoplasm)
   Genes: SCO5753

63. Phosphatidylserine syntase (n-C18:1) (PSSA181), EC 2.7.8.8
   L-Serine + CDP-1,2-dioctadec-11-enoylglycerol => H+ + CMP + phosphatidylserine (dioctadec-11-enoyl, n-C18:1)  (cytoplasm)
   Genes: SCO6467

64. Phosphatidylserine decarboxylase (n-C18:1) (PSD181), EC 4.1.1.65
   H+ + phosphatidylserine (dioctadec-11-enoyl, n-C18:1) => CO2 + phosphatidylethanolamine (dioctadec-11-enoyl, n-C18:1)  (cytoplasm)
   Genes: SCO6468

65. Phosphatidate phosphatase (n-C18:1) (PAPA181)
   H2O + 1,2-dioctadec-11-enoyl-sn-glycerol 3-phosphate => Phosphate + 1,2-Diacyl-sn-glycerol (dioctadec-11-enoyl, n-C18:1)  (cytoplasm)

66. acylphosphatase (C18:1) (APH181)
   H2O + Octadecanoyl-phosphate (n-C18:1) => 2 H+ + Phosphate + octadecenoate (n-C18:1)  (cytoplasm)
   Genes: SCO5576

67. cardiolipin synthase (n-C12:0) (CLPNS120)
   2 Phosphatidylglycerol (didodecanoyl, n-C12:0) <=> Glycerol + cardiolipin (tetradodecanoyl, n-C12:0)  (cytoplasm)
   Genes: SCO7081

68. cardiolipin synthase (n-C14:0) (CLPNS140)
   2 Phosphatidylglycerol (ditetradecanoyl, n-C14:0) <=> Glycerol + cardiolipin (tetratetradecanoyl, n-C14:0)  (cytoplasm)
   Genes: SCO7081

69. cardiolipin synthase (n-C16:0) (CLPNS160)
   2 Phosphatidylglycerol (dihexadecanoyl, n-C16:0) <=> Glycerol + cardiolipin (tetrahexadecanoyl, n-C16:0)  (cytoplasm)
   Genes: SCO7081

70. cardiolipin synthase (n-C16:1) (CLPNS161)
   2 Phosphatidylglycerol (dihexadec-9-enoyl, n-C16:1) <=> Glycerol + cardiolipin (tetrahexadec-9-enoyl, n-C16:1)  (cytoplasm)
   Genes: SCO7081

71. cardiolipin synthase (n-C18:0) (CLPNS180)
   2 Phosphatidylglycerol (dioctadecanoyl, n-C18:0) <=> Glycerol + cardiolipin (tetraoctadecanoyl, n-C18:0)  (cytoplasm)
   Genes: SCO7081

72. cardiolipin synthase (n-C18:1) (CLPNS181)
   2 Phosphatidylglycerol (dioctadec-11-enoyl, n-C18:1) <=> Glycerol + cardiolipin (tetraoctadec-11-enoyl, n-C18:1)  (cytoplasm)
   Genes: SCO7081

73. Glycerophosphodiester phosphodiesterase (Glycerophosphocholine) (GPDDA1), EC 3.1.4.2, 3.1.4.46
   H2O + sn-Glycero-3-phosphocholine => H+ + Glycerol 3-phosphate + Choline  (cytoplasm)
   Genes: SCO1090 or SCO1419 or SCO3976 or SCO5661

74. Glycerophosphodiester phosphodiesterase (Glycerophosphoethanolamine) (GPDDA2), EC 3.1.4.2, 3.1.4.46
   H2O + sn-Glycero-3-phosphoethanolamine => H+ + Glycerol 3-phosphate + Ethanolamine  (cytoplasm)
   Genes: SCO1090 or SCO1419 or SCO3976 or SCO5661

75. Glycerophosphodiester phosphodiesterase (Glycerophosphoserine) (GPDDA3), EC 3.1.4.46
   H2O + Glycerophosphoserine => H+ + Glycerol 3-phosphate + L-Serine  (cytoplasm)
   Genes: SCO1090 or SCO1419 or SCO3976 or SCO5661

76. Glycerophosphodiester phosphodiesterase (Glycerophosphoglycerol) (GPDDA4), EC 3.1.4.46
   H2O + Glycerophosphoglycerol => H+ + Glycerol + Glycerol 3-phosphate  (cytoplasm)
   Genes: SCO1090 or SCO1419 or SCO3976 or SCO5661

77. Glycerophosphodiester phosphodiesterase (Glycerophosphoinositol) (GPDDA5), EC 3.1.4.44
   H2O + sn-Glycero-3-phospho-1-inositol => H+ + Glycerol 3-phosphate + myo-Inositol  (cytoplasm)
   Genes: SCO1090 or SCO1419 or SCO3976 or SCO5661

Genes: SCO0920, SCO1085, SCO1228, SCO1566, SCO1759, SCO2122, SCO5576, SCO7081, SCO5628, SCO1090, SCO1419, SCO3976, SCO5661, SCO5753, SCO6468, SCO6467, SCO1271, SCO2388, SCO6564, SCO2389, SCO0549, SCO1267, SCO1272